One subsystem of filtered-Reactions.tbl (DriesClose/Validation-PaRMMoSaHN), a genome-scale metabolic model of an organism or community that the file does not name: 5 reactions and 2 genes.

reaction | equation | compartment | EC | gene rule | PMID
Raffinose fructohydrolase | H2O + Melitose => D-Fructose + Melibiose | cytosol | 3.2.1.26 | OCPOBL_01445 or OCPOBL_02615 | -
Stachyose fructohydrolase | H2O + Stachyose => D-Fructose + Manninotriose | cytosol | 3.2.1.26 | OCPOBL_01445 or OCPOBL_02615 | -
Sucrose 6-phosphate fructohydrolase | H2O + 6-Phosphosucrose => D-glucose-6-phosphate + D-Fructose | cytosol | 3.2.1.26 | OCPOBL_01445 or OCPOBL_02615 | -
sucrose alpha-glucohydrolase | H2O + Sucrose => ALPHA-D-GLUCOSE + FRUCTOSE | cytosol | 3.2.1.26, 3.2.1.48 | OCPOBL_01445 or OCPOBL_02615 | -
R06102 | H2O + 6-Phosphosucrose => FRUCTOSE + 6-O-phosphonato-alpha-D-glucopyranose | cytosol | 3.2.1.26 | OCPOBL_01445 or OCPOBL_02615 | -

Subsystem: inulin degradation